. (ModelSEED/MicrobiomeNotebooks): archaetidylserine and archaetidylethanolamine biosynthesis
Organism: Bilophila wadsworthia ATCC 49260
4 reactions.
The model file names no subsystems; reactions are grouped by the subsystem or pathway that their identifiers have in BiGG, VMH, KEGG or MetaCyc, so a group may be only a fragment of its pathway.

reaction | equation | compartment | EC | gene rule | PMID
rxn44084_c0 | (2S)-2,3-bis{[(3R,7R,11R)-3,7,11,15-tetramethylhexadecyl]oxy}propyl phosphate + CTP → 5'-O-[({[(2S)-2,3-bis{[(3R,7R,11R)-3,7,11,15-tetramethylhexadecyl]oxy}propoxy]phosphinato}oxy)phosphinato]cytidine + PPi | cytosol | 2.7.7.67 | - | -
rxn41413_c0 | L-Serine + 5'-O-[({[(2S)-2,3-bis{[(3R,7R,11R)-3,7,11,15-tetramethylhexadecyl]oxy}propoxy]phosphinato}oxy)phosphinato]cytidine → CMP + H+ + (2S,8S,13R,17R,21R)-2-azaniumyl-13,17,21,25-tetramethyl-5-oxido-8-{[(3R,7R,11R)-3,7,11,15-tetramethylhexadecyl]oxy}-4,6,10-trioxa-5-phosphahexacosan-1-oate 5-oxide | cytosol | 2.7.8.38 | - | -
rxn45998_c0 | H+ + (2S,8S,13R,17R,21R)-2-azaniumyl-13,17,21,25-tetramethyl-5-oxido-8-{[(3R,7R,11R)-3,7,11,15-tetramethylhexadecyl]oxy}-4,6,10-trioxa-5-phosphahexacosan-1-oate 5-oxide → CO2 + 2,3-O-phytanyl-sn-glycero-1-phosphoethanolamine | cytosol | - | - | -
archaetidylserine decarboxylase | H+ + (2S,8S,12E,16E,20E)-2-azaniumyl-13,17,21,25-tetramethyl-5-oxido-8-{[(2E,6E,10E)-3,7,11,15-tetramethylhexadeca-2,6,10,14-tetraen-1-yl]oxy}-4,6,10-trioxa-5-phosphahexacosa-12,16,20,24-tetraen-1-oate 5-oxide → CO2 + 2,3-bis-O-geranylgeranyl-sn-glycero-1-phosphoethanolamine | cytosol | - | - | -